EMBL GEMs Desulfovibrio piger: Fructose and mannose metabolism
Organism: Desulfovibrio piger
3 reactions and 3 genes.
The model file names no subsystems; reactions are grouped by the subsystem or pathway that their identifiers have in BiGG, VMH, KEGG or MetaCyc, so a group may be only a fragment of its pathway.

reaction | equation | compartment | EC | gene rule | PMID
FBA2: D Fructose 1 phosphate D glyceraldehyde 3 phosphate lyase | D-Fructose 1-phosphate <=> Dihydroxyacetone phosphate + D-Glyceraldehyde | cytosol | 4.1.2.13 | WP_072336580.1 | -
MAN1PT: Mannose 1 phosphate guanylyltransferase | GTP + H+ + D-Mannose 1-phosphate => GDP-D-mannose + Diphosphate | cytosol | 2.7.7.13 | WP_072336175.1 | -
SBTD_D2: D sorbitol dehydrogenase  D fructose producing | Nicotinamide adenine dinucleotide + D-Sorbitol => D-Fructose + H+ + Nicotinamide adenine dinucleotide - reduced | cytosol | 1.1.1.15 | WP_072337641.1 | -

Genes: WP_072336580.1, WP_072336175.1, WP_072337641.1